JX_bin_6_pep (JianfengLiu1/Biohydrogen_GEMs_iMeta): Amino Acid Metabolism
Organism: an organism or community that the file does not name
30 reactions and 2 genes.
The model file names no subsystems; reactions are grouped by the subsystem or pathway that their identifiers have in BiGG, VMH, KEGG or MetaCyc, so a group may be only a fragment of its pathway.

reaction | equation | compartment | EC | gene rule | PMID
AMPEP1: Aminopeptidase | Gly asn L + H2O <-> L-Asparagine + Glycine | cytosol | - | JX_bin_6_GM000333 | -
AMPEP10: Aminopeptidase | Gly asp L + H2O <-> L-Aspartate + Glycine | cytosol | - | JX_bin_6_GM000333 | -
AMPEP13: Aminopeptidase | Ala L asp L + H2O <-> L-Alanine + L-Aspartate | cytosol | - | JX_bin_6_GM000333 | -
AMPEP12: Aminopeptidase | Ala-Gln + H2O <-> L-Alanine + L-Glutamine | cytosol | - | JX_bin_6_GM000333 | -
AMPEP14: Aminopeptidase | H2O + H+ + Met L ala L C8H16N2O3S <-> L-Alanine + L-Methionine | cytosol | - | JX_bin_6_GM000333 | -
AMPEP2: Aminopeptidase | Ala-L-Thr-L + H2O <-> L-Alanine + L-Threonine | cytosol | - | JX_bin_6_GM000333 | -
AMPEP4: Aminopeptidase | L-alanylglycine + H2O <-> L-Alanine + Glycine | cytosol | - | JX_bin_6_GM000333 | -
AMPEP5: Aminopeptidase | Ala L glu L + H2O <-> L-Alanine + L-Glutamate | cytosol | - | JX_bin_6_GM000333 | -
AMPEP6: Aminopeptidase | Ala-Leu + H2O <-> L-Alanine + L-Leucine | cytosol | - | JX_bin_6_GM000333 | -
AMPEP7: Aminopeptidase | Ala-His + H2O <-> L-Alanine + L-Histidine | cytosol | - | JX_bin_6_GM000333 | -
GLYLEUAP: Gly-Leu aminopeptidase | Gly-Leu + H2O <-> Glycine + L-Leucine + H+ | cytosol | - | JX_bin_6_GM000333 | -
AMPEP3: Aminopeptidase | Gly-Gln + H2O <-> L-Glutamine + Glycine | cytosol | - | JX_bin_6_GM000333 | -
PLPS_1: Pyridoxal-5-phosphate synthase | Glyceraldehyde 3-phosphate + L-Glutamine + D-Ribulose 5-phosphate -> L-Glutamate + 3 H2O + H+ + Phosphate + Pyridoxal 5'-phosphate | cytosol | - | - | -
AMPEP8: Aminopeptidase | Gly glu L + H2O <-> L-Glutamate + Glycine | cytosol | - | JX_bin_6_GM000333 | -
AMPEP9: Aminopeptidase | Gly-Met + H2O <-> Glycine + L-Methionine | cytosol | - | JX_bin_6_GM000333 | -
GLYCYSAP: Gly-Cys aminopeptidase | Gly-Cys + H2O <-> L-Cysteine + Glycine + H+ | cytosol | - | JX_bin_6_GM000333 | -
GLYPHEAP: Gly-Phe aminopeptidase | Gly-Phe + H2O <-> Glycine + L-Phenylalanine + H+ | cytosol | - | JX_bin_6_GM000333 | -
GLYTYRAP: Gly-Try aminopeptidase | Gly-Tyr + H2O <-> Glycine + L-Tyrosine + H+ | cytosol | - | JX_bin_6_GM000333 | -
PTHRP: Phospho-threonine phosphatase | H2O + L-Threonine O-3-phosphate <-> Phosphate + L-Threonine | cytosol | - | - | -
ARGSS2: Argininosuccinate synthase, reversible | L-Aspartate + ATP + L-Citrulline -> AMP + N(omega)-(L-Arginino)succinate + Diphosphate | cytosol | - | - | -
AMPEP11: Aminopeptidase | Gly pro L C7H12N2O3 + H2O -> Glycine + H+ + L-Proline | cytosol | - | JX_bin_6_GM000333 | -
AMPEP15: Aminopeptidase | H2O + Proline-histidine-glutamine tripeptide -> L-Glutamate + L-Histidine + L-Proline | cytosol | - | JX_bin_6_GM000333 | -
AMPEP16: Aminopeptidase | H2O + Lysine-glutamine-glycine tripeptide -> L-Glutamate + Glycine + L-Lysine | cytosol | - | JX_bin_6_GM000333 | -
AMPEP17: Aminopeptidase | Glycine-glycine-glutamine tripeptide + H2O -> L-Glutamine + 2 Glycine | cytosol | - | JX_bin_6_GM000333 | -
AMPEP18: Aminopeptidase | H2O + Serine-glutamine-glycine tripeptide -> L-Glutamate + Glycine + L-Serine | cytosol | - | JX_bin_6_GM000333 | -
LDAPAT: LL-diaminopimelate aminotransferase | LL-2,6-Diaminoheptanedioate + 2-Oxoglutarate -> L-Glutamate + H2O + H+ + 2,3,4,5-Tetrahydrodipicolinate | cytosol | 2.6.1.83 | JX_bin_6_GM000100 | -
PSP_L_1: Phosphoserine phosphatase (L-serine) | H2O + O-Phospho-L-serine -> Phosphate + L-Serine | cytosol | - | - | -
STPT1: Phosphoserine:homoserine phosphotransferase | L-Homoserine + O-Phospho-L-serine -> O-Phospho-L-homoserine + L-Serine | cytosol | - | - | -
HISTP_1: Histidinol-phosphatase | H2O + L-Histidinol phosphate -> L-Histidinol + H+ + Phosphate | cytosol | - | - | -
P5CR_1: Pyrroline-5-carboxylate reductas (NADP) | 1-Pyrroline-5-carboxylate + H+ + Nicotinamide adenine dinucleotide phosphate - reduced -> Nicotinamide adenine dinucleotide phosphate + L-Proline | cytosol | - | - | -

Genes: JX_bin_6_GM000333, JX_bin_6_GM000100